Organism: Rattus norvegicus
Category: Metabolic

Description:
A triglyceride (TG, triacylglycerol, TAG, or triacylglyceride) is an ester derived from glycerol and three fatty acids. Triglycerides are the main constituents of body fat in humans and other animals, as well as vegetable fat. They are also present in the blood to enable the bidirectional transference of adipose fat and blood glucose from the liver, and are a major component of human skin oils (Wikipedia). De novo biosynthesis of triglycerides is also known as the phosphatidic acid pathway, and it is mainly associated with the liver and adipose tissue. All membrane-localized enzymes are coloured dark green in the image. First, dihydroxyacetone phosphate (or glycerone phosphate) from glycolysis is used by the cytosolic enzyme glycerol-3-phosphate dehydrogenase [NAD(+)] to synthesize sn-glycerol 3-phosphate. Second, the mitochondrial outer membrane enzyme glycerol-3-phosphate acyltransferase esterifies an acyl-group to the sn-1 position of sn-glycerol 3-phosphate to form 1-acyl-sn-glycerol 3-phosphate (lysophosphatidic acid or LPA). The next three steps are localized to the endoplasmic reticulum membrane. The enzyme 1-acyl-sn-glycerol-3-phosphate acyltransferase converts LPA into phosphatidic acid (1,2-diacyl-sn-glycerol 3-phosphate) by esterifying an acyl-group to the sn-2 position of the glycerol backbone. Next, magnesium-dependent phosphatidate phosphatase catalyzes the conversion of phosphatidic acid into diacylglycerol. Last, the enzyme diacylglycerol O-acyltransferase synthesizes triacylglycerol from diacylglycerol and a fatty acyl-CoA.

Steps:
1. NADH + Dihydroxyacetone phosphate + Hydrogen Ion => NAD + Glycerol 3-phosphate; catalysed by Glycerol-3-phosphate dehydrogenase [NAD(+)], cytoplasmic (Gpd1l)
2. Octanoyl-CoA + Glycerol 3-phosphate => Coenzyme A + LPA(8:0/0:0); catalysed by Glycerol-3-phosphate acyltransferase 2, mitochondrial (Gpat2)
3. Transport: LPA(8:0/0:0) [Mitochondrial Outer Membrane] => LPA(8:0/0:0) [Endoplasmic Reticulum Membrane]
4. LPA(8:0/0:0) + Pentadecanoyl-CoA => Coenzyme A + PA(8:0/15:0); catalysed by 1-acylglycerol-3-phosphate O-acyltransferase 1
5. Water + PA(8:0/15:0) => DG(8:0/15:0/0:0) + Phosphate; catalysed by Lipin 2
6. Anteisopentadecanoyl-CoA + DG(8:0/15:0/0:0) => Coenzyme A + TG(8:0/15:0/a-15:0); catalysed by Diacylglycerol O-acyltransferase (Dgat1)

Linked pathways:
Glycolysis via Dihydroxyacetone phosphate

Proteins:
Glycerol-3-phosphate dehydrogenase [NAD(+)] (Gpd1l, D3ZAP9); Glycerol-3-phosphate acyltransferase 2, mitochondrial (Gpat2, D3ZI76); 1-acylglycerol-3-phosphate O-acyltransferase 1; Lipin 2; Diacylglycerol O-acyltransferase 1 (Dgat1, Q9ERM3)

Metabolites:
Anteisopentadecanoyl-CoA; Coenzyme A; DG(8:0/15:0/0:0); Dihydroxyacetone phosphate; Glycerol 3-phosphate; Hydrogen Ion; LPA(8:0/0:0); NAD; NADH; Octanoyl-CoA; PA(8:0/15:0); Pentadecanoyl-CoA; Phosphate; TG(8:0/15:0/a-15:0); Water

Pathway: De Novo Triacylglycerol Biosynthesis TG(8:0/15:0/a-15:0) (SMP0106411, PW107452)